# RNA polymerase - Azotobacter vinelandii CA6
KEGG pathway avd03020
Organism: Azotobacter vinelandii CA6 (Prokaryotes > Bacteria > other Gammaproteobacteria > Azotobacter)
Derived from the reference map by orthology, which does not show that the pathway is active here.
Class: Genetic Information Processing > Transcription

[Genes]
rpoB (AvCA6_06170): DNA-directed RNA polymerase subunit beta [K03043; EC 2.7.7.6]
rpoC (AvCA6_06180): DNA-directed RNA polymerase subunit beta' [K03046; EC 2.7.7.6]
rpoA (AvCA6_06500): DNA-directed RNA polymerase subunit alpha [K03040; EC 2.7.7.6]
rpoZ (AvCA6_02820): DNA-directed RNA polymerase subunit omega [K03060; EC 2.7.7.6]
